minimal_trustworthy_baseline_v2_T0 (nk17111025-hub/ATCC23270-GEM): Reactions with no subsystem
Organism: an organism or community that the file does not name
188 reactions.

reaction | equation | compartment | EC | gene rule | PMID
4THASE1: tetrathionate hydrolase | Tetrathionate + H2O => Thiosulfate + Sulfur + 2 H+ + Sulfate | periplasm | - | - | -
SULDO: sulfur dioxygenase | Sulfur + H2O + O2 <=> 2 H+ + Sulfite | periplasm | - | - | -
SCCR: sulfite cytochrome c reductase | H2O + Sulfite + ETP cycA 2 => 2 H+ + Sulfate + ETP cycA 2 red | periplasm | - | - | - Closed in the default model.
4THASE2: tetrathionate hydrolase | 4 Tetrathionate + 5 H2O => 7 Thiosulfate + 10 H+ + 2 Sulfate | periplasm | - | - | -
5OXOP: 5-oxoprolinase (ATP-hydrolysing) | 5-Oxoproline + 2 H2O + ATP <=> H+ + L-Glutamate + Orthophosphate + ADP | cytoplasm | - | - | -
ANSYN: Anthranilate synthase | Chorismate + L-Glutamine <=> H+ + L-Glutamate + Pyruvate + Anthranilate | cytoplasm | - | - | -
Afe_biomass_mc507_WT_139p0M: Afe biomass objective function (mc507) - WT - with 139 GAM estimate | 0.26 L-Glutamate + 139 H2O + 139.1 ATP + 2e-05 S-Adenosyl-L-methionine + 0.27 L-Aspartate + 0.00019 NAD + 2e-05 Chorismate + 0.26 L-Glutamine + 0.28 L-Arginine + 0.00358 Putrescine + 0.00073 Spermidine + 3e-05 Acetyl-CoA + 2e-05 Glutathione + 1e-05 Succinyl-CoA + 2e-05 Siroheme + 2e-05 Heme_O + 4e-05 NADPH + 2e-05 CoA + 1e-05 NADP + 2e-05 FAD + 2e-05 Tetrahydrofolate + 2e-05 5,10-Methylenetetrahydrofolate + 2e-05 5-Methyltetrahydrofolate + 2e-05 10-Formyltetrahydrofolate + 2e-05 Thiamine_diphosphate + 2e-05 CoQH2 + 2e-05 Pyridoxal_phosphate + 2e-05 Protoheme + 1e-05 Undecaprenyl_diphosphate + 2e-05 Riboflavin + 0.094 UTP + 0.14 GTP + 0.13 CTP + 0.015 dATP + 0.015 dTTP + 0.022 dGTP + 0.022 dCTP + 0.046 K + 0.14 Na + 0.24 Mg + 0.087 Ca + 0.067 Fe2 + 0.067 Fe3 + 0.001 Cu2 + 0.03 Mn2 + 0.002 Zn2 + 0.09 Sulfate + 0.024 Lipopolysaccharide-AFE + 0.07 Phospholipid-AFE + 0.013 Two disacharide linked murein units, pentapeptide crosslinked tetrapeptide (A2pm->D-ala) (middle of chain) + 0.15 Glycogen + 0.17 L-Methionine + 0.33 L-Lysine + 0.24 L-Histidine + 0.26 L-Threonine + 0.66 L-Alanine + 0.23 L-Serine + 0.55 Glycine + 0.18 L-Phenylalanine + 0.14 L-Tyrosine + 0.41 L-Valine + 0.29 L-Isoleucine + 0.51 L-Leucine + 0.27 L-Proline + 0.27 L-Asparagine => 139 H+ + 139 Orthophosphate + 139 ADP + BIOMASS + 0.531 Pyrophosphate | cytoplasm | - | - | -
GLAT: glutamate N-acetyltransferase | L-Glutamate + N2-Acetyl-L-ornithine <=> L-Ornithine + N-Acetyl-L-glutamate | cytoplasm | - | - | -
UACAA: Pyridoxal phosphate-dependent UDP 2-acetamido-2-deoxy-alpha-D-ribo-hexopyranos-3-ulose 3-aminotransferase | L-Glutamate + UDP-2-Acetamido-2-deoxy-D-ribo-hexopyranos-3-ulose => 2-Oxoglutarate + UDP-2-Acetamido-3-amino-2,3-dideoxy-D-glucopyranose | cytoplasm | - | - | -
VALTA2: valine transaminase | 2-Oxoglutarate + L-Valine <=> L-Glutamate + 3-Methyl-2-oxobutanoate | cytoplasm | - | - | -
VALTA1: valine transaminase | Pyruvate + L-Valine <=> L-Alanine + 3-Methyl-2-oxobutanoate | cytoplasm | - | - | -
AOXS: 8-amino-7-oxononanoate synthase | H+ + L-Alanine + 6-Carboxyhexanoyl-CoA <=> CO2 + CoA + 8-Amino-7-oxononanoate | cytoplasm | - | - | -
AMAOT: adenosylmethionine-8-amino-7-oxononanoate transaminase | S-Adenosyl-L-methionine + 8-Amino-7-oxononanoate <=> S-Adenosyl-4-methylthio-2-oxobutanoate + 7,8-Diaminononanoate | cytoplasm | - | - | -
KMBT: 2-keto-4-methylthiobutyrate transamination | L-Glutamate + 2-keto-4-methylthiobutyrate => 2-Oxoglutarate + L-Methionine | cytoplasm | - | - | -
DOXS: 1-deoxy-D-xylulose-5-phosphate synthase | H+ + Pyruvate + D-Glyceraldehyde_3-phosphate <=> CO2 + 1-Deoxy-D-xylulose_5-phosphate | cytoplasm | - | - | -
DOXRI: 1-deoxy-D-xylulose-5-phosphate reductoisomerase | NADP + 2-C-Methyl-D-erythritol_4-phosphate <=> H+ + NADPH + 1-Deoxy-D-xylulose_5-phosphate | cytoplasm | - | - | -
TTMS: Thiamine thiazole moiety synthesis | ATP + S-Adenosyl-L-methionine + NADPH + L-Tyrosine + 1-Deoxy-D-xylulose_5-phosphate + IscS-S-Sulfanylcysteine => 2 H+ + H2O + CO2 + Pyrophosphate + NADP + L-Methionine + AMP + 5'-Deoxyadenosine + IscS-Cysteine + 4-Methyl-5-2-phosphoethyl-thiazole + 4-Hydroxybenzyl_alcohol | cytoplasm | - | - | -
CYSDSS: Cysteine desulfurase IscS | H+ + L-Cysteine + IscS-Cysteine => L-Alanine + IscS-S-Sulfanylcysteine | cytoplasm | - | - | -
PYDXK1: Pyridoxal kinase | ATP + Pyridoxal <=> H+ + ADP + Pyridoxal_phosphate | cytoplasm | - | - | -
RIBPH | H2O + 5-Amino-6-5'-phosphoribitylaminouracil <=> Orthophosphate + 4-1-D-Ribitylamino-5-amino-2,6-dihydroxypyrimidine | cytoplasm | - | - | -
RBFS2: riboflavin synthase | 4-1-D-Ribitylamino-5-amino-2,6-dihydroxypyrimidine + 3,4-Dihydroxy-2-butanone_4-phosphate <=> Orthophosphate + 2 H2O + 6,7-Dimethyl-8-1-D-ribityllumazine | cytoplasm | - | - | -
RBFS: riboflavin synthase | 2 6,7-Dimethyl-8-1-D-ribityllumazine => Riboflavin + 4-1-D-Ribitylamino-5-amino-2,6-dihydroxypyrimidine | cytoplasm | - | - | -
RBFK1: riboflavin kinase | ATP + Riboflavin => H+ + ADP + FMN | cytoplasm | - | - | -
RUBISCO: Ribulose-bisphosphate carboxylase | H2O + CO2 + D-Ribulose-bisphosphate <=> 2 H+ + 2 D-Glycerate_3-phosphate | cytoplasm | - | - | -
PGM1: phosphoglycerate mutase | D-Glycerate_3-phosphate <=> D-Glycerate_2-phosphate | cytoplasm | - | - | -
RUBISCOX: ribulose-bisphosphate carboxylase | D-Ribulose-bisphosphate + O2 => 2 H+ + D-Glycerate_3-phosphate + 2-Phosphoglycolate | cytoplasm | - | - | -
ACONT1: aconitase (half-reaction A, Citrate hydro-lyase) | Citrate <=> H2O + cis-Aconitate | cytoplasm | - | - | -
ACONT2: aconitase (half-reaction B, Isocitrate hydro-lyase) | H2O + cis-Aconitate <=> Isocitrate | cytoplasm | - | - | -
SHK3D: shikimate dehydrogenase | NADP + Shikimate <=> H+ + NADPH + 3-Dehydroshikimate | cytoplasm | - | - | -
DHQT: 3-dehydroquinate dehydratase, irreversible | 3-Dehydroquinate <=> H2O + 3-Dehydroshikimate | cytoplasm | - | - | -
BILG: Biotin--[acetyl-CoA-carboxylase] ligase | ATP + Biotin + BCCP => H+ + Pyrophosphate + BCCP-biotin-AFE + AMP | cytoplasm | - | - | -
BIOC2: Biotin carboxylase | ATP + HCO3 + 2 BCCP-biotin-AFE => Orthophosphate + ADP + BCCP-biotin-CO2-AFE | cytoplasm | - | - | -
BIOC1: Biotin carboxylase | Acetyl-CoA + BCCP-biotin-CO2-AFE => H+ + Malonyl-CoA + 2 BCCP-biotin-AFE | cytoplasm | - | - | -
UPP3MT1: Uroporphyrinogen-III C-methyltransferase | S-Adenosyl-L-methionine + Precorrin_1 <=> Precorrin_2 + S-Adenosyl-L-homocysteine | cytoplasm | - | - | -
ADNSE: Adenosylhomocysteinase | H2O + S-Adenosyl-L-homocysteine <=> Adenosine + L-Homocysteine | cytoplasm | - | - | -
HACT: O-acetyl-L-homoserine:methanethiol 3-amino-3-carboxypropyltransferase | H2S + O-Acetyl-L-homoserine <=> H+ + Acetate + L-Homocysteine | cytoplasm | - | - | -
PMEAS: Phosphatidylserine decarboxylase | S-Adenosyl-L-methionine + Phosphatidylethanolamine-AFE <=> Phosphatidyl-N-methylethanolamine-AFE + S-Adenosyl-L-homocysteine | cytoplasm | - | - | -
DUQM: 3-demethylubiquinone-9 3-methyltransferase | S-Adenosyl-L-methionine + 3-Demethylubiquinone <=> 3 H+ + S-Adenosyl-L-homocysteine + CoQ | cytoplasm | - | - | -
OMBQM: 2-octaprenyl-6-methoxy-1,4-benzoquinone methylase | H+ + S-Adenosyl-L-methionine + 2-octaprenyl-6-methoxy-1,4-benzoquinone <=> S-Adenosyl-L-homocysteine + 2-octaprenyl-3-methyl-6-methoxy-1,4-benzoquinone | cytoplasm | - | - | -
OMMBH: 2-octaprenyl-3-methyl-6-methoxy-1,4-benzoquinone hydroxylase | H+ + NADPH + O2 + 2-octaprenyl-3-methyl-6-methoxy-1,4-benzoquinone => H2O + NADP + 3-Demethylubiquinone | cytoplasm | - | - | -
ADSR: adenylylsulfate reductase | 2 H+ + AMP + CoQ + Sulfite => CoQH2 + Adenylylsulfate | cytoplasm | - | - | -
SFAT1: sulfate adenylyltransferase | Pyrophosphate + Adenylylsulfate => H+ + ATP + Sulfate | cytoplasm | - | - | -
SFAT2: sulfate adenylyltransferase | Orthophosphate + Adenylylsulfate => H+ + ADP + Sulfate | cytoplasm | - | - | -
PL-AFE: phospholipids formation | 0.37 Phosphatidylglycerol-AFE + 0.15 Phosphatidylethanolamine-AFE + 0.43 Phosphatidyl-N-methylethanolamine-AFE + 0.05 Cardiolipin-AFE => Phospholipid-AFE | cytoplasm | - | - | -
CYT1: cytochrome c552/rusticyanin complex | Rusticyanin_red + cyc1 => Rusticyanin + cyc1_red | periplasm | - | - | -
CYTA2: cytochrome c4/rusticyanin complex | Rusticyanin_red + cycA1 => Rusticyanin + cycA1_red | periplasm | - | - | -
PHFT: protoheme IX farnesyltransferase | H2O + Protoheme + Farnesyl_diphosphate => Pyrophosphate + Heme_O | cytoplasm | - | - | -
SHBI | Fe2 + Sirohydrochlorin <=> 3 H+ + Siroheme | cytoplasm | - | - | -
SULR2: Sulfite reductase (NADPH) | 3 H2O + 3 NADP + H2S <=> 5 H+ + 3 NADPH + Sulfite | cytoplasm | - | - | -
PUNP2: inosine phosphorylase | Orthophosphate + Inosine <=> alpha-D-Ribose_1-phosphate + Hypoxanthine | cytoplasm | - | - | -
PUNP4: xanthosine phosphorylase | Orthophosphate + Xanthosine <=> alpha-D-Ribose_1-phosphate + Xanthine | cytoplasm | - | - | -
URIP: uridine phosphorylase | Orthophosphate + Uridine <=> Uracil + alpha-D-Ribose_1-phosphate | cytoplasm | - | - | -
PGDH: phosphogluconate dehydratase | 6-Phospho-D-gluconate => H2O + 2-Dehydro-3-deoxy-D-gluconate_6-phosphate | cytoplasm | - | - | -
DDGPA: 2-keto-3-deoxy-6-phosphogluconate aldolase | 2-Dehydro-3-deoxy-D-gluconate_6-phosphate => Pyruvate + D-Glyceraldehyde_3-phosphate | cytoplasm | - | - | -
GAPD1: glyceraldehyde-3-phosphate dehydrogenase | H+ + NADH + 3-Phospho-D-glyceroyl_phosphate <=> Orthophosphate + NAD + D-Glyceraldehyde_3-phosphate | cytoplasm | - | - | -
GAPD2: Glyceraldehyde-3-phosphate dehydrogenase (NADP+) (phosphorylating) | H+ + NADPH + 3-Phospho-D-glyceroyl_phosphate <=> Orthophosphate + NADP + D-Glyceraldehyde_3-phosphate | cytoplasm | - | - | -
MTROI | S-Methyl-5-thio-D-ribose_1-phosphate <=> S-Methyl-5-thio-D-ribulose_1-phosphate | cytoplasm | - | - | -
MTOD: methylthioribulose 1-phosphate dehydratase activity | S-Methyl-5-thio-D-ribulose_1-phosphate <=> H2O + 1-phospho-2,3-diketo-5-S-methylthiopentane | cytoplasm | - | - | -
DKMPE: 2,3-diketo-5-methylthiopentyl-1-phosphate enolase | 1-phospho-2,3-diketo-5-S-methylthiopentane <=> 2-hydroxy-3-keto-5-methylthio-1-phosphopentene | cytoplasm | - | - | -
HKMPP: 2-hydroxy-3-keto-5-methylthiopentenyl-1-phosphate phosphatase | H2O + 2-hydroxy-3-keto-5-methylthio-1-phosphopentene => H+ + Orthophosphate + 1,2-Dihydroxy-5-(methylthio)pent-1-en-3-one | cytoplasm | - | - | -
AREDO: acireductone dioxygenase | O2 + 1,2-Dihydroxy-5-(methylthio)pent-1-en-3-one => H+ + Formate + 2-keto-4-methylthiobutyrate | cytoplasm | - | - | -
3OAS15: 3-oxoacyl-[acyl-carrier-protein] synthase | H+ + 3-cis-Decenoyl-ACP + Malonyl-ACP => CO2 + ACP + cis-oxododecenoyl-ACP | cytoplasm | - | - | -
3OAR2: 3-oxoacyl-(acyl-carrier-protein) reductase | H+ + NADPH + cis-oxododecenoyl-ACP <=> NADP + cis-hydroxydodecenoyl-ACP | cytoplasm | - | - | -
BHAH2: beta-hydroxyacyl-(acyl-carrier-protein) dehydratase | cis-hydroxydodecenoyl-ACP <=> H2O + cis-2-trans-Dodidecenoyl-ACP | cytoplasm | - | - | -
EAR2: enoyl-(acyl-carrier-protein) reductase | H+ + NADPH + cis-2-trans-Dodidecenoyl-ACP <=> NADP + 3-cis-Dodecenoyl-ACP | cytoplasm | - | - | -
3OAS2: 3-oxoacyl-[acyl-carrier-protein] synthase | H+ + Malonyl-ACP + 3-cis-Dodecenoyl-ACP => CO2 + ACP + cis-oxotetradecenoyl-ACP | cytoplasm | - | - | -
3OAR3: 3-oxoacyl-(acyl-carrier-protein) reductase | H+ + NADPH + cis-oxotetradecenoyl-ACP <=> NADP + cis-hydroxytetradecenoyl-ACP | cytoplasm | - | - | -
BHAH3: beta-hydroxyacyl-(acyl-carrier-protein) dehydratase | cis-hydroxytetradecenoyl-ACP <=> H2O + cis-2-trans-Tetradidecenoyl-ACP | cytoplasm | - | - | -
EAR3: enoyl-(acyl-carrier-protein) reductase | H+ + NADPH + cis-2-trans-Tetradidecenoyl-ACP <=> NADP + cis-Tetradecenoyl-ACP | cytoplasm | - | - | -
3OAS3: 3-oxoacyl-[acyl-carrier-protein] synthase | H+ + Malonyl-ACP + cis-Tetradecenoyl-ACP => CO2 + ACP + cis-oxohexadecenoyl-ACP | cytoplasm | - | - | -
3OAR4: 3-oxoacyl-(acyl-carrier-protein) reductase | H+ + NADPH + cis-oxohexadecenoyl-ACP <=> NADP + cis-hydroxyhexadecenoyl-ACP | cytoplasm | - | - | -
BHAH4: beta-hydroxyacyl-(acyl-carrier-protein) dehydratase | cis-hydroxyhexadecenoyl-ACP <=> H2O + cis-2-trans-Hexadidecenoyl-ACP | cytoplasm | - | - | -
EAR4: enoyl-(acyl-carrier-protein) reductase | H+ + NADPH + cis-2-trans-Hexadidecenoyl-ACP <=> NADP + cis-Hexadecenoyl-ACP | cytoplasm | - | - | -
FA_PL-ACP-AFE: Fatty Acid formation | 0.08 Dodecanoyl-ACP + 0.11 Hexadecanoyl-ACP + 0.02 Heptadecanoyl-ACP + 0.02 Octadecanoyl-ACP + 0.1 R-3-hydroxytetradecanoyl-ACP + 0.01 Pentadecanoyl-ACP + 0.21 cis-Hexadecenoyl-ACP + 0.02 2-trans-Heptadecenoyl-ACP + 0.36 cis-Octadecenoyl-ACP + 0.07 C19_cyclopropane-ACP => FA_PL-ACP | cytoplasm | - | - | -
G3PAT1: acyl-ACP:sn-glycerol-3-phosphate 1-O-acyltransferase | FA_PL-ACP + sn-Glycerol_3-phosphate => ACP + FA PL-sn-glycerol 3-phosphate-AFE | cytoplasm | - | - | -
G3PAT2: 1-acyl-sn-glycerol-3-phosphate acyltransferase | FA_PL-ACP + FA PL-sn-glycerol 3-phosphate-AFE => ACP + 1,2-Diacyl-sn-glycerol_3-phosphate-AFE | cytoplasm | - | - | -
PCYT: phosphatidate cytidylyltransferase | CTP + 1,2-Diacyl-sn-glycerol_3-phosphate-AFE => Pyrophosphate + CDP-di-acyl-glycerol-AFE | cytoplasm | - | - | -
PGSA: CDP-diacylglycerol--glycerol-3-phosphate 3-phosphatidyltransferase | CDP-di-acyl-glycerol-AFE + sn-Glycerol_3-phosphate => H+ + CMP + L-1-phosphatidylglycerol-phosphate-AFE | cytoplasm | - | - | -
3OAS4: 3-oxoacyl-[acyl-carrier-protein] synthase | H+ + cis-Hexadecenoyl-ACP + Malonyl-ACP => CO2 + ACP + cis-oxooctadecenoyl-ACP | cytoplasm | - | - | -
3OAR5: 3-oxoacyl-(acyl-carrier-protein) reductase | H+ + NADPH + cis-oxooctadecenoyl-ACP <=> NADP + cis-hydroxyoctadecenoyl-ACP | cytoplasm | - | - | -
BHAH5: beta-hydroxyacyl-(acyl-carrier-protein) dehydratase | cis-hydroxyoctadecenoyl-ACP <=> H2O + cis-2-trans-Octadidecenoyl-ACP | cytoplasm | - | - | -
EAR5: enoyl-(acyl-carrier-protein) reductase | H+ + NADPH + cis-2-trans-Octadidecenoyl-ACP <=> NADP + cis-Octadecenoyl-ACP | cytoplasm | - | - | -
3OAS27: 3-oxoacyl-(acyl-carrier-protein) synthase III | H+ + Acetyl-ACP + Malonyl-ACP => CO2 + ACP + Acetoacetyl-ACP | cytoplasm | - | - | -
3OAR1: 3-oxoacyl-(acyl-carrier-protein) reductase | H+ + NADPH + Acetoacetyl-ACP <=> NADP + R-3-hydroxybutanoyl-ACP | cytoplasm | - | - | -
BHAH1: beta-hydroxyacyl-(acyl-carrier-protein) dehydratase | R-3-hydroxybutanoyl-ACP <=> H2O + 2-trans-Butenoyl-ACP | cytoplasm | - | - | -
EAR1: enoyl-(acyl-carrier-protein) reductase | H+ + NADPH + 2-trans-Butenoyl-ACP <=> NADP + Butanoyl-ACP | cytoplasm | - | - | -
3OAS1: 3-oxoacyl-[acyl-carrier-protein] synthase | H+ + Malonyl-ACP + Butanoyl-ACP => CO2 + ACP + 3-oxohexanoyl-ACP | cytoplasm | - | - | -
3OAR10: 3-oxoacyl-(acyl-carrier-protein) reductase | H+ + NADPH + 3-oxohexanoyl-ACP <=> NADP + R-3-hydroxyhexanoyl-ACP | cytoplasm | - | - | -
BHAH10: beta-hydroxyacyl-(acyl-carrier-protein) dehydratase | R-3-hydroxyhexanoyl-ACP <=> H2O + 2-trans-Hexenoyl-ACP | cytoplasm | - | - | -
EAR10: enoyl-(acyl-carrier-protein) reductase | H+ + NADPH + 2-trans-Hexenoyl-ACP <=> NADP + Hexanoyl-ACP | cytoplasm | - | - | -
3OAS8: 3-oxoacyl-[acyl-carrier-protein] synthase | H+ + Malonyl-ACP + Hexanoyl-ACP => CO2 + ACP + 3-oxooctanoyl-ACP | cytoplasm | - | - | -
3OAR11: 3-oxoacyl-(acyl-carrier-protein) reductase | H+ + NADPH + 3-oxooctanoyl-ACP <=> NADP + R-3-hydroxyoctanoyl-ACP | cytoplasm | - | - | -
BHAH11: beta-hydroxyacyl-(acyl-carrier-protein) dehydratase | R-3-hydroxyoctanoyl-ACP <=> H2O + 2-trans-Octenoyl-ACP | cytoplasm | - | - | -
EAR11: enoyl-(acyl-carrier-protein) reductase | H+ + NADPH + 2-trans-Octenoyl-ACP <=> NADP + Octanoyl-ACP | cytoplasm | - | - | -
3OAS9: 3-oxoacyl-[acyl-carrier-protein] synthase | H+ + Malonyl-ACP + Octanoyl-ACP => CO2 + ACP + 3-oxodecanoyl-ACP | cytoplasm | - | - | -
3OAR12: 3-oxoacyl-(acyl-carrier-protein) reductase | H+ + NADPH + 3-oxodecanoyl-ACP <=> NADP + R-3-hydroxydecanoyl-ACP | cytoplasm | - | - | -
BHAH12: beta-hydroxyacyl-(acyl-carrier-protein) dehydratase | R-3-hydroxydecanoyl-ACP <=> H2O + 2-trans-Decenoyl-ACP | cytoplasm | - | - | -
EAR12: enoyl-(acyl-carrier-protein) reductase | H+ + NADPH + 2-trans-Decenoyl-ACP <=> NADP + Decanoyl-ACP | cytoplasm | - | - | -
3OAS10: 3-oxoacyl-[acyl-carrier-protein] synthase | H+ + Malonyl-ACP + Decanoyl-ACP => CO2 + ACP + 3-oxododecanoyl-ACP | cytoplasm | - | - | -
3OAR13: 3-oxoacyl-(acyl-carrier-protein) reductase | H+ + NADPH + 3-oxododecanoyl-ACP <=> NADP + R-3-hydroxydodecanoyl-ACP | cytoplasm | - | - | -
BHAH13: beta-hydroxyacyl-(acyl-carrier-protein) dehydratase | R-3-hydroxydodecanoyl-ACP <=> H2O + 2-trans-Dodecenoyl-ACP | cytoplasm | - | - | -
EAR13: enoyl-(acyl-carrier-protein) reductase | H+ + NADPH + 2-trans-Dodecenoyl-ACP <=> NADP + Dodecanoyl-ACP | cytoplasm | - | - | -
EPS: EPS formation | 0.17 dTDP-L-Rhamnose + 0.255 GDP-L-fucose + 0.01 UDP-D-xylose_AUTO + 0.005 GDPmannose + 0.11 dTDP-Glucose + 0.04 UDPglucuronate + 0.02 Dodecanoyl-ACP + 0.004 Tetradecanoyl-ACP + 0.08 Hexadecanoyl-ACP + 0.01 Heptadecanoyl-ACP + 0.17 Octadecanoyl-ACP + 0.03 Nonadecanoyl-ACP + 0.01 Eicosanoyl-ACP => EPS-AFE + 0.28 dTDP + 0.25 GDP + 0.05 UDP + 0.324 ACP | cytoplasm | - | - | -
3OAS11: 3-oxoacyl-[acyl-carrier-protein] synthase | H+ + Dodecanoyl-ACP + Malonyl-ACP => CO2 + ACP + 3-oxotetradecanoyl-ACP | cytoplasm | - | - | -
3OAR14: 3-oxoacyl-(acyl-carrier-protein) reductase | H+ + NADPH + 3-oxotetradecanoyl-ACP <=> NADP + R-3-hydroxytetradecanoyl-ACP | cytoplasm | - | - | -
BHAH14: beta-hydroxyacyl-(acyl-carrier-protein) dehydratase | R-3-hydroxytetradecanoyl-ACP <=> H2O + 2-trans-Tetradecenoyl-ACP | cytoplasm | - | - | -
EAR14: enoyl-(acyl-carrier-protein) reductase | H+ + NADPH + 2-trans-Tetradecenoyl-ACP <=> NADP + Tetradecanoyl-ACP | cytoplasm | - | - | -
3OAS12: 3-oxoacyl-[acyl-carrier-protein] synthase | H+ + Tetradecanoyl-ACP + Malonyl-ACP => CO2 + ACP + 3-oxohexadecanoyl-ACP | cytoplasm | - | - | -
3OAR15: 3-oxoacyl-(acyl-carrier-protein) reductase | H+ + NADPH + 3-oxohexadecanoyl-ACP <=> NADP + R-3-hydroxyhexadecanoyl-ACP | cytoplasm | - | - | -
BHAH15: beta-hydroxyacyl-(acyl-carrier-protein) dehydratase | R-3-hydroxyhexadecanoyl-ACP <=> H2O + 2-trans-Hexadecenoyl-ACP | cytoplasm | - | - | -
EAR15: enoyl-(acyl-carrier-protein) reductase | H+ + NADPH + 2-trans-Hexadecenoyl-ACP <=> NADP + Hexadecanoyl-ACP | cytoplasm | - | - | -
3OAS13: 3-oxoacyl-[acyl-carrier-protein] synthase | H+ + Hexadecanoyl-ACP + Malonyl-ACP => CO2 + ACP + 3-oxooctadecanoyl-ACP | cytoplasm | - | - | -
3OAR16: 3-oxoacyl-(acyl-carrier-protein) reductase | H+ + NADPH + 3-oxooctadecanoyl-ACP <=> NADP + R-3-hydroxyoctadecanoyl-ACP | cytoplasm | - | - | -
BHAH16: beta-hydroxyacyl-(acyl-carrier-protein) dehydratase | R-3-hydroxyoctadecanoyl-ACP <=> H2O + 2-trans-Octadecenoyl-ACP | cytoplasm | - | - | -
EAR16: enoyl-(acyl-carrier-protein) reductase | H+ + NADPH + 2-trans-Octadecenoyl-ACP <=> NADP + Octadecanoyl-ACP | cytoplasm | - | - | -
3OAS14: 3-oxoacyl-[acyl-carrier-protein] synthase | H+ + Octadecanoyl-ACP + Malonyl-ACP => CO2 + ACP + 3-oxoeicosanoyl-ACP | cytoplasm | - | - | -
3OAR17: 3-oxoacyl-(acyl-carrier-protein) reductase | H+ + NADPH + 3-oxoeicosanoyl-ACP <=> NADP + R-3-hydroxyeicosanoyl-ACP | cytoplasm | - | - | -
BHAH17: beta-hydroxyacyl-(acyl-carrier-protein) dehydratase | R-3-hydroxyeicosanoyl-ACP <=> H2O + 2-trans-Eicosenoyl-ACP | cytoplasm | - | - | -
EAR17: enoyl-(acyl-carrier-protein) reductase | H+ + NADPH + 2-trans-Eicosenoyl-ACP <=> NADP + Eicosanoyl-ACP | cytoplasm | - | - | -
LIPS: Myristoyl-acyl carrier protein-dependent acyltransferase | Tetradecanoyl-ACP + [dodecanoyl]-Lipid(IV)A-AFE => ACP + LipidA-AFE | cytoplasm | - | - | -
LPS: lipolysaccharide formation | 1.6 Polysaccharide-(KDO)2-AFE + 0.3 LipidA-AFE => Lipopolysaccharide-AFE | cytoplasm | - | - | -
UAAA: UDP-3-O-3-hydroxymiristoyl glucosamine N-acetyltransferase | R-3-hydroxytetradecanoyl-ACP + UDP-2-Amino-3-O-[3-hydroxytetradecanoyl]-2,3-dideoxy-D-glucopyranose => H+ + ACP + UDP-2,3-bis[3-hydroxytetradecanoyl]-2,3-dideoxy-D-glucopyranose | cytoplasm | - | - | -
UHGA: UDP-3-O-3-hydroxymiristoyl glucosamine N-acetyltransferase | H2O + UDP-2,3-bis[3-hydroxytetradecanoyl]-2,3-dideoxy-D-glucopyranose => 2 H+ + 2,3-bis[3-hydroxytetradecanoyl]-2,3-dideoxy-D-glucopyranose-1-phosphate + UMP | cytoplasm | - | - | -
URIDK: uridylate kinase | ATP + UMP <=> ADP + UDP | cytoplasm | - | - | -
LDAS: Lipid A biosynthesis lauroyl acyltransferase | Dodecanoyl-ACP + Lipid(IV)A-AFE => ACP + [dodecanoyl]-Lipid(IV)A-AFE | cytoplasm | - | - | -
3OAS28: 3-oxoacyl-(acyl-carrier-protein) synthase III | H+ + Malonyl-ACP + Propionyl-CoA <=> CO2 + CoA + 3-oxopentanoyl-ACP | cytoplasm | - | - | -
3OAR6: 3-oxoacyl-(acyl-carrier-protein) reductase | H+ + NADPH + 3-oxopentanoyl-ACP <=> NADP + R-3-hydroxypentanoyl-ACP | cytoplasm | - | - | -
BHAH6: beta-hydroxyacyl-(acyl-carrier-protein) dehydratase | R-3-hydroxypentanoyl-ACP <=> H2O + 2-trans-Pentenoyl-ACP | cytoplasm | - | - | -
EAR6: enoyl-(acyl-carrier-protein) reductase | H+ + NADPH + 2-trans-Pentenoyl-ACP <=> NADP + Pentanoyl-ACP | cytoplasm | - | - | -
3OAS5: 3-oxoacyl-[acyl-carrier-protein] synthase | 5 H+ + 5 Malonyl-ACP + Pentanoyl-ACP => 5 CO2 + 5 ACP + V-C15-oxoacyl-ACP | cytoplasm | - | - | -
3OAR7: 3-oxoacyl-(acyl-carrier-protein) reductase | 5 H+ + 5 NADPH + V-C15-oxoacyl-ACP <=> 5 NADP + V-C15-hydroxyacyl-ACP | cytoplasm | - | - | -
BHAH7: beta-hydroxyacyl-(acyl-carrier-protein) dehydratase | V-C15-hydroxyacyl-ACP <=> 5 H2O + V-C15-trans-enoyl-ACP | cytoplasm | - | - | -
EAR7: enoyl-(acyl-carrier-protein) reductase | 5 H+ + 5 NADPH + V-C15-trans-enoyl-ACP <=> 5 NADP + Pentadecanoyl-ACP | cytoplasm | - | - | -
3OAS6: 3-oxoacyl-[acyl-carrier-protein] synthase | H+ + Pentadecanoyl-ACP + Malonyl-ACP => CO2 + ACP + 3-oxoheptadecanoyl-ACP | cytoplasm | - | - | -
3OAR8: 3-oxoacyl-(acyl-carrier-protein) reductase | H+ + NADPH + 3-oxoheptadecanoyl-ACP <=> NADP + R-3-hydroxyheptadecanoyl-ACP | cytoplasm | - | - | -
BHAH8: beta-hydroxyacyl-(acyl-carrier-protein) dehydratase | R-3-hydroxyheptadecanoyl-ACP <=> H2O + 2-trans-Heptadecenoyl-ACP | cytoplasm | - | - | -
EAR8: enoyl-(acyl-carrier-protein) reductase | H+ + NADPH + 2-trans-Heptadecenoyl-ACP <=> NADP + Heptadecanoyl-ACP | cytoplasm | - | - | -
3OAS7: 3-oxoacyl-[acyl-carrier-protein] synthase | H+ + Heptadecanoyl-ACP + Malonyl-ACP => CO2 + ACP + 3-oxononadecanoyl-ACP | cytoplasm | - | - | -
3OAR9: 3-oxoacyl-(acyl-carrier-protein) reductase | H+ + NADPH + 3-oxononadecanoyl-ACP <=> NADP + R-3-hydroxynonadecanoyl-ACP | cytoplasm | - | - | -
BHAH9: beta-hydroxyacyl-(acyl-carrier-protein) dehydratase | R-3-hydroxynonadecanoyl-ACP <=> H2O + 2-trans-Nonadecenoyl-ACP | cytoplasm | - | - | -
CFAS190: cyclopropane-fatty-acyl-phospholipid synthase | S-Adenosyl-L-methionine + 2-trans-Nonadecenoyl-ACP => H+ + C19_cyclopropane-ACP + S-Adenosyl-L-homocysteine | cytoplasm | - | - | -
EAR9: enoyl-(acyl-carrier-protein) reductase | H+ + NADPH + 2-trans-Nonadecenoyl-ACP <=> NADP + Nonadecanoyl-ACP | cytoplasm | - | - | -
MTHFD1: methylenetetrahydrofolate dehydrogenase (NADP) | NADP + 5,10-Methylenetetrahydrofolate <=> NADPH + 5,10-Methenyl-THF | cytoplasm | - | - | -
ALDEP: aldose 1-epimerase | beta-D-Glucose <=> alpha-D-Glucose | cytoplasm | - | - | -
DGPE: D-glucose-6-phosphate 1-epimerase | alpha-D-Glucose_6-phosphate <=> beta-D-Glucose_6-phosphate | cytoplasm | - | - | -
GLBRAN1: 1,4-alpha-glucan branching enzyme (glycogen -> bglycogen) | 2 H+ + Glycogen_debranched => Glycogen | cytoplasm | - | - | -
BDGK: Glucokinase | ATP + beta-D-Glucose => H+ + ADP + beta-D-Glucose_6-phosphate | cytoplasm | - | - | -
DGAMK: D-Glucosamine Kinase | H+ + ADP + D-Glucosamine_6-phosphate <=> ATP + D-Glucosamine | cytoplasm | - | - | -
LIPA | 0.43 dTDP-L-Rhamnose + 0.01 GDPmannose + 0.52 dTDP-Glucose + Heptosyl-(KDO)2-AFE + 0.01 D-Glucosamine => 0.94 dTDP + 0.01 GDP + Polysaccharide-(KDO)2-AFE | cytoplasm | - | - | -
AGAD: NAD dependent UDP-N-acetylglucosamine 3-dehydrogenase | NAD + UDP-N-Acetyl-D-Glucosamine => H+ + NADH + UDP-2-Acetamido-2-deoxy-D-ribo-hexopyranos-3-ulose | cytoplasm | - | - | -
CPPPGO1: coproporphyrinogen oxidase (O2 required) | 2 H+ + O2 + Coproporphyrinogen_III <=> 2 H2O + 2 CO2 + Protoporphyrinogen_IX | cytoplasm | - | - | -
HISTD1: histidinol dehydrogenase | NAD + L-Histidinol <=> H+ + NADH + L-Histidinal | cytoplasm | - | - | -
HISTD2: Histidinal dehydrogenase | H2O + NAD + L-Histidinal => 2 H+ + NADH + L-Histidine | cytoplasm | - | - | -
MBDR: 1-hydroxy-2-methyl-2-(E)-butenyl 4-diphosphate reductase | NADPH + 2-C-Methyl-D-erythritol_2,4-cyclodiphosphate => H2O + NADP + 1-Hydroxy-2-methyl-2-butenyl_4-diphosphate | cytoplasm | - | - | -
KDOCT: 3-deoxy-D-manno-octulosonic-acid transferase | CMP-2-Dehydro-3-deoxy-D-octonate => H+ + CMP + KDO-AFE | cytoplasm | - | - | -
KDOCT3: 3-deoxy-D-manno-octulosonic-acid transferase | CMP-2-Dehydro-3-deoxy-D-octonate + KDO-AFE => KDO(2)-AFE | cytoplasm | - | - | -
HKDOS: Lipopolysaccharide heptosyltransferase Iacyltransferase | KDO(2)-AFE + 0.03 ADP-L-glycero-D-manno-heptose => Heptosyl-(KDO)2-AFE | cytoplasm | - | - | -
UAAD: UDP-3-O-acyl N-acetylglucosamine deacetylase | H2O + UDP-2-Acetamido-3-O-[3-hydroxytetradecanoyl]-2,3-dideoxy-D-glucopyranose => Acetate + UDP-2-Amino-3-O-[3-hydroxytetradecanoyl]-2,3-dideoxy-D-glucopyranose | cytoplasm | - | - | -
MTRP: maltodextrin phosphorylase | Orthophosphate + Maltotetraose <=> alpha-D-Glucose_1-phosphate + Maltotriose | cytoplasm | - | - | -
GAP2 | alpha-D-Glucose_1-phosphate <=> beta-D-Glucose_1-phosphate | cytoplasm | - | - | -
MTRG: alpha-D-glucoside glucohydrolase | H2O + Maltotriose => alpha-D-Glucose + beta-Maltose | cytoplasm | - | - | -
UGLDDS: UDP-N-acetylmuramoyl-tripeptide--D-alanyl-D-alanine ligase | ATP + D-Alanyl-D-alanine + UDP-N-acetylmuramoyl-L-alanyl-D-glutamyl-m-diaminopimelate => H+ + Orthophosphate + ADP + UDP-N-acetylmuramoyl-L-alanyl-D-glutamyl-meso-2,6-diaminopimeloyl-D-alanyl-D-alanine | cytoplasm | - | - | -
UCMAT: undecaprenyldiphospho-muramoylpentapeptide ?-N-acetylglucosaminyltransferase | UDP-N-Acetyl-D-Glucosamine + Undecaprenyl-diphospho-N-acetylmuramoyl-L-alanyl-D-glutamyl-meso-2,6-diaminopimeloyl-D-alanyl-D-alanine => H+ + UDP + Undecaprenyl-diphospho-N-acetylmuramoyl-L-ala-D-glu-meso-2,6-diaminopimeloyl-D-ala-D-ala | cytoplasm | - | - | -
PGLT: peptidoglycan glycosyltransferase | 2 Undecaprenyl-diphospho-N-acetylmuramoyl-L-ala-D-glu-meso-2,6-diaminopimeloyl-D-ala-D-ala <=> 2 H+ + 2 Undecaprenyl_diphosphate + Two linked disacharide pentapeptide murein units (uncrosslinked, middle of chain) | cytoplasm | - | - | -
MCTP1A: murein crosslinking transpeptidase 1A:(A2pm->D-ala) | Two linked disacharide pentapeptide murein units (uncrosslinked, middle of chain) => Two disacharide linked murein units, pentapeptide crosslinked tetrapeptide (A2pm->D-ala) (middle of chain) + D-Alanine | cytoplasm | - | - | -
NNAT: nicotinate-nucleotide adenylyltransferase | H+ + ATP + Nicotinate_D-ribonucleotide <=> Pyrophosphate + Deamino-NAD | cytoplasm | - | - | -
NITF: sulfide quinone reductase | 16 H2O + 16 ATP + 4 NADH + N2 => 10 H+ + 16 Orthophosphate + 16 ADP + 4 NAD + 2 NH4 + H2 | cytoplasm | - | - | -
THPDH: 4-hydroxythreonine-4-phosphate dehydrogenase | NAD + O-Phospho-4-hydroxy-L-threonine <=> H+ + NADH + 2-Amino-3-oxo-4-phosphonooxybutyrate | cytoplasm | - | - | -
PYRDB | H+ + 2-Amino-3-oxo-4-phosphonooxybutyrate <=> CO2 + 3-Amino-2-oxopropyl_phosphate | cytoplasm | - | - | -
PYDXK2: pyridoxal kinase | ATP + Pyridoxine <=> H+ + ADP + Pyridoxine_phosphate | cytoplasm | - | - | -
ADSL1: adenylsuccinate lyase | N6-1,2-dicarboxyethylAMP <=> AMP + Fumarate | cytoplasm | - | - | -
ADSL2: adenylosuccinate lyase | SAICAR <=> Fumarate + AICAR | cytoplasm | - | - | -
SUCD: succinate dehydrogenase | H+ + NADH + Fumarate <=> NAD + Succinate | cytoplasm | - | - | -
DHORD: dihydoorotic acid dehydrogenase (quinone8) | O2 + S-dihydroorotate => H2O2 + Orotate | cytoplasm | - | - | -
TDPDRE1: dTDP-4-dehydrorhamnose 3,5-epimerase | dTDP-4-dehydro-6-deoxy-D-glucose <=> dTDP-4-Dehydro-6-deoxy-L-mannose | cytoplasm | - | - | -
TDPDRE2: dTDP-L-rhamnose synthetase | H+ + NADH + dTDP-4-dehydro-6-deoxy-D-glucose => NAD + dTDP-L-Rhamnose | cytoplasm | - | - | -
SBPASE: Sedoheptulose-bisphosphatase | H2O + Sedoheptulose_1,7-bisphosphate <=> Orthophosphate + Sedoheptulose_7-phosphate | cytoplasm | - | - | -
TMDK1: Deoxyuridine kinase (ATP:Deoxyuridine) | ATP + Deoxyuridine => H+ + ADP + dUMP | cytoplasm | - | - | -
TTSF: thymidylate synthase (FAD) | 5,10-Methylenetetrahydrofolate + dUMP + FADH2 <=> FAD + Tetrahydrofolate + dTMP | cytoplasm | - | - | -
TMDK2: thymidine kinase (ATP:thymidine) | ATP + Thymidine => H+ + ADP + dTMP | cytoplasm | - | - | -
AMPMS: Reaction of thiamine biosynthesis protein thiC | 2 H2O + NAD + AIR => 3 H+ + Orthophosphate + NADH + 2 Formate + 4-Amino-5-hydroxymethyl-2-methylpyrimidine | cytoplasm | - | - | -
HMSK: Homoserine kinase | ATP + L-Homoserine <=> H+ + ADP + O-Phospho-L-homoserine | cytoplasm | - | - | -
HBPPT: 4-hydroxybenzoate polyprenyltransferase | 4-Hydroxybenzoate + all-trans-Octaprenyl_diphosphate <=> Pyrophosphate + 3-Octaprenyl-4-hydroxybenzoate | cytoplasm | - | - | -
UGDC: UDP-glucuronate decarboxylase | H+ + UDPglucuronate => CO2 + UDP-D-xylose_AUTO | cytoplasm | - | - | -
DTDCT: di-trans-poly-cis-decaprenylcistransferase | Isopentenyl_diphosphate + Farnesyl_diphosphate <=> Pyrophosphate + trans,trans,cis-Geranylgeranyl_diphosphate | cytoplasm | - | - | -
UDDS: undecaprenyl diphosphate synthase | 8 Isopentenyl_diphosphate + Farnesyl_diphosphate => 8 Pyrophosphate + Undecaprenyl_diphosphate | cytoplasm | - | - | -
GLXR: glyoxylate reductase | H+ + NADPH + Glyoxylate => NADP + Glycolate | cytoplasm | - | - | -
GLYCH: D-lactate dehydrogenase (cytochrome) (EC:1.1.2.4) | O2 + Glycolate <=> H2O2 + Glyoxylate | cytoplasm | - | - | -